One subsystem of AGORA2 Staphylococcus aureus subsp aureus IS 55, a genome-scale metabolic model of Staphylococcus aureus subsp aureus IS 55, version 2.01: 23 reactions and 15 genes.

- 2 ATP + L-glutamine + H2O + Bicarbonate -> 2 ADP + Carbamoyl phosphate + L-glutamate + 2 H+ + phosphate in the cytosol. Carbamoyl-Phosphate Synthase (Glutamine-Hydrolysing) (EC 6.3.5.5), encoded by 904777.3.2358_1.peg or 904777.3.2359_4.peg. Rhea 18636; KEGG R00575; MetaNetX MNXR96485.
- L-aspartate + Carbamoyl phosphate -> N-Carbamoyl-L-aspartate + H+ + phosphate in the cytosol. aspartate carbamoyltransferase (EC 2.1.3.2), encoded by 904777.3.2362_5.peg. Rhea 20016; KEGG R01397; MetaNetX MNXR96080.
- (S)-dihydroorotate + H2O <-> N-Carbamoyl-L-aspartate + H+ in the cytosol. Dihydroorotase (EC 3.5.2.3), encoded by 904777.3.2360_6.peg or 904777.3.2361_6.peg. Rhea 24299; KEGG R01993; MetaNetX MNXR97428.
- ATP + L-glutamine + H2O + UTP -> ADP + CTP + L-glutamate + 2 H+ + phosphate in the cytosol. CTP Synthase (Glutamine) (EC 6.3.4.2), encoded by 904777.3.2037_19.peg. Rhea 26429; KEGG R00573; MetaNetX MNXR96945.
- (S)-dihydroorotate + Ubiquinone-8 -> Orotate + Ubiquinol-8 in the cytosol. dihydoorotic acid dehydrogenase (quinone8) (EC 1.3.5.2), encoded by 904777.3.1123_7.peg. MetaNetX MNXR68704.
- Orotate + 5-Phospho-alpha-D-ribose 1-diphosphate -> Orotidine 5-phosphate + Diphosphate in the cytosol. Orotidine-5-phosphate pyrophosphate phosphoribosyltransferase (EC 2.4.2.10), encoded by 904777.3.2356_13.peg. MetaNetX MNXR69599.
- H+ + Orotidine 5-phosphate -> CO2 + UMP in the cytosol. Orotidine-5-Phosphate Decarboxylase (EC 4.1.1.23), encoded by 904777.3.2357_14.peg. Rhea 11599; KEGG R00965; MetaNetX MNXR102190.
- (S)-dihydroorotate + Menaquinone 8 -> Menaquinol 8 + Orotate in the cytosol. dihydroorotic acid (menaquinone-8) (EC 1.3.5.2), encoded by 904777.3.1123_7.peg. MetaNetX MNXR26702.
- ATP + Uridine -> ADP + H+ + UMP in the cytosol. Uridine Kinase (ATP:Uridine) (EC 2.7.1.213, 2.7.1.48), encoded by IS55_0410. KEGG R00964; MetaNetX MNXR105162.
- Cytidine + dCTP -> CMP + dCDP + H+ in the cytosol. cytidine kinase (dCTP:Cytidine) (EC 2.7.1.48), encoded by IS55_0410. MetaNetX MNXR73903.
- Cytidine + dUTP -> CMP + dUDP + H+ in the cytosol. cytidine kinase (dUTP:Cytidine) (EC 2.7.1.48), encoded by IS55_0410. MetaNetX MNXR73904.
- Cytidine + dATP -> CMP + dADP + H+ in the cytosol. cytidine kinase (dATP:Cytidine) (EC 2.7.1.48), encoded by IS55_0410. MetaNetX MNXR59265.
- Cytidine + dGTP -> CMP + dGDP + H+ in the cytosol. cytidine kinase (dGTP:Cytidine) (EC 2.7.1.48), encoded by IS55_0410. MetaNetX MNXR73843.
- Cytidine + dTTP -> CMP + dTDP + H+ in the cytosol. cytidine kinase (dTTP:Cytidine) (EC 2.7.1.48), encoded by IS55_0410. MetaNetX MNXR73844.
- GTP + Uridine -> GDP + H+ + UMP in the cytosol. uridine kinase (GTP:Uridine) (EC 2.7.1.48), encoded by IS55_0410. KEGG R00968; MetaNetX MNXR105163.
- ITP(3-) + Uridine -> H+ + IDP(3-) + UMP in the cytosol. uridine kinase (ITP:Uridine) (EC 2.7.1.48), encoded by IS55_0410. KEGG R00970; MetaNetX MNXR105164.
- Uridine + UTP -> H+ + UDP + UMP in the cytosol. uridine kinase (UTP:Uridine) (EC 2.7.1.48), encoded by IS55_0410. MetaNetX MNXR73712.
- dCTP + Uridine -> dCDP + H+ + UMP in the cytosol. uridine kinase (dCTP:Uridine) (EC 2.7.1.48), encoded by IS55_0410. MetaNetX MNXR73895.
- dUTP + Uridine -> dUDP + H+ + UMP in the cytosol. uridine kinase (dUTP:Uridine) (EC 2.7.1.48), encoded by IS55_0410. MetaNetX MNXR73896.
- dATP + Uridine -> dADP + H+ + UMP in the cytosol. uridine kinase (dATP:Uridine) (EC 2.7.1.48), encoded by IS55_0410. MetaNetX MNXR59266.
- dGTP + Uridine -> dGDP + H+ + UMP in the cytosol. uridine kinase (dGTP:Uridine) (EC 2.7.1.48), encoded by IS55_0410. MetaNetX MNXR73814.
- dTTP + Uridine -> dTDP + H+ + UMP in the cytosol. uridine kinase (dTTP:Uridine) (EC 2.7.1.48), encoded by IS55_0410. MetaNetX MNXR73845.
- alpha-D-Ribose 5-phosphate + uracil <-> H2O + Pseudouridine 5-phosphate in the cytosol. yUMP synthetase (EC 4.2.1.70), encoded by (IS55_2364 and IS55_1048) or (unknown gene and IS55_2652 and unknown gene and IS55_1953 and IS55_0287 and unknown gene). MetaNetX MNXR70083.

Subsystem: Pyrimidine synthesis